L-tryptophan biosynthesis in Citrobacter youngae
Subsystem of Citrobacter_youngae_Metacyc (JunGeng/Microbiota-D3), a genome-scale metabolic model of Citrobacter youngae. It holds 6 reactions and 5 genes.

1. anthranilate synthase (ANTHRANSYN-RXN), EC 4.1.3.27
   chorismate + L-glutamine <-> anthranilate + L-glutamate + H+ + pyruvate  (system)
   Genes: trpD or WP_116359987.1

2. anthranilate phosphoribosyl transferase;anthranilate phosphoribosyltransferase (PRTRANS-RXN), EC 2.4.2.18
   N-(5-phosphoribosyl)-anthranilate + diphosphate <-> anthranilate + 5-phospho-alpha-D-ribose 1-diphosphate  (system)
   Genes: trpD

3. phosphoribosylanthranilate isomerase (PRAISOM-RXN), EC 5.3.1.24
   N-(5-phosphoribosyl)-anthranilate -> 1-(o-carboxyphenylamino)-1'-deoxyribulose 5'-phosphate  (system)
   Genes: WP_124021213.1

4. indole-3-glycerol phosphate synthase (IGPSYN-RXN), EC 4.1.1.48
   1-(o-carboxyphenylamino)-1'-deoxyribulose 5'-phosphate + H+ -> CO2 + (1S,2R)-1-C-(indol-3-yl)glycerol 3-phosphate + H2O  (system)
   Genes: WP_124021213.1

5. Indole-3-glycerol phosphate lyase;;indoleglycerol phosphate aldolase;indole-3-glycerol phosphate lyase (RXN0-2381), EC 4.1.2.8
   (1S,2R)-1-C-(indol-3-yl)glycerol 3-phosphate <-> D-glyceraldehyde 3-phosphate + indole  (system)
   Genes: WP_124021158.1

6. tryptophan synthase;tryptophan synthase beta subunit dimer (RXN0-2382), EC 4.2.1.122
   indole + L-serine -> L-tryptophan + H2O  (system)
   Genes: trpB